Cysteine and methionine metabolism in an organism or community that the file does not name
Subsystem of Model Exported from COBRA Toolbox (emilpaulitz/PCM), a genome-scale metabolic model of an organism or community that the file does not name. It holds 57 reactions and 16 genes.

- Adenosine 5-triphosphate + Aspartate → Adenosine 5-diphosphate + Aspartyl-4-phosphate in the chloroplast. ATP:L-aspartate 4-phosphotransferase (EC 2.7.2.4), encoded by ATShahdara_1G37920.
- NADPH + H+, proton + Aspartyl-4-phosphate → NADP+ + Orthophosphate + Aspartate 4-semialdehyde in the chloroplast. L-Aspartate-4-semialdehyde:NADP+ oxidoreductase (phosphorylating) (reversible) (EC 1.2.1.11), no gene assigned.
- NADH + H+, proton + Aspartate 4-semialdehyde → Homoserine + NAD+ in the chloroplast. L-Homoserine:NAD+ oxidoreductase (reversible) (EC 1.1.1.3), encoded by ATShahdara_1G37920.
- Adenosine 5-triphosphate + Homoserine → Adenosine 5-diphosphate + H+, proton + O-Phosphohomoserine in the chloroplast. H-Ser kinase (EC 2.7.1.39), encoded by ATShahdara_2G16920.
- alpha-Ketoglutarate, 2-Oxoglutarate + H+, proton + Cysteine → Glutamate + Mercaptopyruvate in the chloroplast. L-Cysteine:2-oxoglutarate aminotransferase (EC 2.6.1.1), encoded by ATShahdara_2G21450.
- Glutamate + Mercaptopyruvate → alpha-Ketoglutarate, 2-Oxoglutarate + H+, proton + Cysteine in the chloroplast. L-Cysteine:2-oxoglutarate aminotransferase (reversible) (EC 2.6.1.1), encoded by ATShahdara_2G21450.
- alpha-Ketoglutarate, 2-Oxoglutarate + H+, proton + Cysteine → Glutamate + Mercaptopyruvate in the chloroplast. L-Cysteine:2-oxoglutarate aminotransferase (EC 2.6.1.1), encoded by ATShahdara_4G38910.
- Glutamate + Mercaptopyruvate → alpha-Ketoglutarate, 2-Oxoglutarate + H+, proton + Cysteine in the chloroplast. L-Cysteine:2-oxoglutarate aminotransferase (reversible) (EC 2.6.1.1), encoded by ATShahdara_4G38910.
- alpha-Ketoglutarate, 2-Oxoglutarate + H+, proton + Cysteine → Glutamate + Mercaptopyruvate in the chloroplast. L-cysteine:2-oxoglutarate aminotransferase, encoded by ATShahdara_2G21450.
- Glutamate + Mercaptopyruvate → alpha-Ketoglutarate, 2-Oxoglutarate + H+, proton + Cysteine in the chloroplast. L-cysteine:2-oxoglutarate aminotransferase (reversible), encoded by ATShahdara_2G21450.
- alpha-Ketoglutarate, 2-Oxoglutarate + H+, proton + Cysteine → Glutamate + Mercaptopyruvate in the chloroplast. L-cysteine:2-oxoglutarate aminotransferase, encoded by ATShahdara_4G38910.
- Glutamate + Mercaptopyruvate → alpha-Ketoglutarate, 2-Oxoglutarate + H+, proton + Cysteine in the chloroplast. L-cysteine:2-oxoglutarate aminotransferase (reversible), encoded by ATShahdara_4G38910.
- alpha-Ketoglutarate, 2-Oxoglutarate + H+, proton + L-Cysteate → Glutamate + 3-Sulfopyruvate in the chloroplast. L-cysteate:2-oxoglutarate aminotransferase, encoded by ATShahdara_2G21450.
- Glutamate + 3-Sulfopyruvate → alpha-Ketoglutarate, 2-Oxoglutarate + H+, proton + L-Cysteate in the chloroplast. L-cysteate:2-oxoglutarate aminotransferase (reversible), encoded by ATShahdara_2G21450.
- alpha-Ketoglutarate, 2-Oxoglutarate + H+, proton + L-Cysteate → Glutamate + 3-Sulfopyruvate in the chloroplast. L-cysteate:2-oxoglutarate aminotransferase, encoded by ATShahdara_4G38910.
- Glutamate + 3-Sulfopyruvate → alpha-Ketoglutarate, 2-Oxoglutarate + H+, proton + L-Cysteate in the chloroplast. L-cysteate:2-oxoglutarate aminotransferase (reversible), encoded by ATShahdara_4G38910.
- alpha-Ketoglutarate, 2-Oxoglutarate + H+, proton + 3-Sulfino-L-alanine → Glutamate + 3-Sulfinylpyruvate in the chloroplast. 3-sulfino-L-alanine:2-oxoglutarate aminotransferase, encoded by ATShahdara_2G21450.
- Glutamate + 3-Sulfinylpyruvate → alpha-Ketoglutarate, 2-Oxoglutarate + H+, proton + 3-Sulfino-L-alanine in the chloroplast. 3-sulfino-L-alanine:2-oxoglutarate aminotransferase (reversible), encoded by ATShahdara_2G21450.
- alpha-Ketoglutarate, 2-Oxoglutarate + H+, proton + 3-Sulfino-L-alanine → Glutamate + 3-Sulfinylpyruvate in the chloroplast. 3-sulfino-L-alanine:2-oxoglutarate aminotransferase, encoded by ATShahdara_4G38910.
- Glutamate + 3-Sulfinylpyruvate → alpha-Ketoglutarate, 2-Oxoglutarate + H+, proton + 3-Sulfino-L-alanine in the chloroplast. 3-sulfino-L-alanine:2-oxoglutarate aminotransferase (reversible), encoded by ATShahdara_4G38910.
- alpha-Ketoglutarate, 2-Oxoglutarate + O-Phosphoserine → Glutamate + 3-Phosphohydroxypyruvate in the chloroplast. 3-Phosphoserine:2-oxoglutarate aminotransferase (EC 2.6.1.52), encoded by ATShahdara_2G17210.
- Glutamate + 3-Phosphohydroxypyruvate → alpha-Ketoglutarate, 2-Oxoglutarate + O-Phosphoserine in the chloroplast. 3-Phosphoserine:2-oxoglutarate aminotransferase (reversible) (EC 2.6.1.52), encoded by ATShahdara_2G17210.
- alpha-Ketoglutarate, 2-Oxoglutarate + O-Phosphoserine → Glutamate + 3-Phosphohydroxypyruvate in the chloroplast. 3-Phosphoserine:2-oxoglutarate aminotransferase (EC 2.6.1.52), encoded by ATShahdara_4G42630.
- Glutamate + 3-Phosphohydroxypyruvate → alpha-Ketoglutarate, 2-Oxoglutarate + O-Phosphoserine in the chloroplast. 3-Phosphoserine:2-oxoglutarate aminotransferase (reversible) (EC 2.6.1.52), encoded by ATShahdara_4G42630.
- H+, proton + O-Phosphoserine + Hydrosulfide → Orthophosphate + Cysteine in the chloroplast. O-phospho-L-serine:hydrogen-sulfide 2-amino-2-carboxyethyltransferase (EC 2.5.1.47), encoded by ATShahdara_2G41760.
- Cysteine + O-Phosphohomoserine → Orthophosphate + Cystathionine in the chloroplast. CTH synthase (EC 2.5.1.48), encoded by ATShahdara_3G10130.
- H2O, water + Cystathionine → Homocysteine + Serine in the chloroplast. L-serine hydro-lyase (adding homocysteine; L-cystathionine-forming) (reversible), encoded by ATShahdara_2G41760. Evidence and GPR from Uniprot or BRENDA
- Homocysteine + Serine → H2O, water + Cystathionine in the chloroplast. L-serine hydro-lyase (adding homocysteine; L-cystathionine-forming), encoded by ATShahdara_2G41760. Evidence and GPR from Uniprot or BRENDA
- H2O, water + Adenosylhomocysteine → Adenosine + Homocysteine in the chloroplast. S-adenosyl-L-homocysteine hydrolase, no gene assigned. Evidence and GPR from Uniprot or BRENDA
- 5-Methyltetrahydropteroyltri-L-glutamate + Homocysteine → L-Methionine + Tetrahydropteroyltri-L-glutamate in the chloroplast. 5-Methyltetrahydropteroyltri-L-glutamate:L-homocysteine S-methyltransferase (EC 2.1.1.14), encoded by ATShahdara_5G28470.
- H2O, water + 5'-Methylthioadenosine → Adenine + 5-Methylthio-D-ribose in the chloroplast. methylthioadenosine methylthioribohydrolase, no gene assigned. Evidence and GPR from Uniprot or BRENDA
- Adenosine 5-triphosphate + H+, proton + 5-Methylthio-D-ribose → Adenosine 5-diphosphate + S-Methyl-5-thio-D-ribose 1-phosphate in the chloroplast. ATP:S5-methyl-5-thio-D-ribose 1-phosphotransferase, no gene assigned. Evidence and GPR from Uniprot or BRENDA
- H2O, water + 2-Hydroxy-3-keto-5-methylthiopentenyl-1-phosphate → Orthophosphate + 2 H+, proton + 1,2-Dihydroxy-5-(methylthio)pent-1-en-3-one in the chloroplast. 2-hydroxy-5-(methylthio)-3-oxopent-1-enyl phosphate phosphohydrolase, no gene assigned. Evidence and GPR from Uniprot or BRENDA
- NADH + H+, proton + 3-Phosphohydroxypyruvate → 3-Phosphoglycerate + NAD+ in the chloroplast. 3-Phospho-D-glycerate:NAD+ 2-oxidoreductase (reversible) (EC 1.1.1.95), encoded by ATShahdara_1G26430.
- 3-Phosphoglycerate + NAD+ → NADH + H+, proton + 3-Phosphohydroxypyruvate in the chloroplast. 3-Phospho-D-glycerate:NAD+ 2-oxidoreductase (EC 1.1.1.95), encoded by ATShahdara_1G26430.
- NADH + H+, proton + 3-Phosphohydroxypyruvate → 3-Phosphoglycerate + NAD+ in the chloroplast. 3-Phospho-D-glycerate:NAD+ 2-oxidoreductase (reversible) (EC 1.1.1.95), encoded by ATShahdara_3G28700.
- 3-Phosphoglycerate + NAD+ → NADH + H+, proton + 3-Phosphohydroxypyruvate in the chloroplast. 3-Phospho-D-glycerate:NAD+ 2-oxidoreductase (EC 1.1.1.95), encoded by ATShahdara_3G28700.
- NADH + H+, proton + 3-Phosphohydroxypyruvate → 3-Phosphoglycerate + NAD+ in the chloroplast. 3-Phospho-D-glycerate:NAD+ 2-oxidoreductase (reversible) (EC 1.1.1.95), encoded by ATShahdara_4G41230.
- 3-Phosphoglycerate + NAD+ → NADH + H+, proton + 3-Phosphohydroxypyruvate in the chloroplast. 3-Phospho-D-glycerate:NAD+ 2-oxidoreductase (EC 1.1.1.95), encoded by ATShahdara_4G41230.
- NADH + H+, proton + Aspartate 4-semialdehyde → Homoserine + NAD+ in the chloroplast. L-Homoserine:NAD+ oxidoreductase (reversible) (EC 1.1.1.3), encoded by ATShahdara_4G26820.
- Homoserine + NAD+ → NADH + H+, proton + Aspartate 4-semialdehyde in the chloroplast. L-Homoserine:NAD+ oxidoreductase (EC 1.1.1.3), encoded by ATShahdara_1G37920.
- NADPH + H+, proton + Aspartate 4-semialdehyde → NADP+ + Homoserine in the chloroplast. L-homoserine:NADP+ oxidoreductase (reversible) (EC 1.1.1.3), encoded by ATShahdara_1G37920.
- Homoserine + NAD+ → NADH + H+, proton + Aspartate 4-semialdehyde in the chloroplast. L-Homoserine:NAD+ oxidoreductase (EC 1.1.1.3), encoded by ATShahdara_4G26820.
- NADPH + H+, proton + Aspartate 4-semialdehyde → NADP+ + Homoserine in the chloroplast. L-homoserine:NADP+ oxidoreductase (reversible) (EC 1.1.1.3), encoded by ATShahdara_4G26820.
- NADP+ + Homoserine → NADPH + H+, proton + Aspartate 4-semialdehyde in the chloroplast. L-homoserine:NADP+ oxidoreductase (EC 1.1.1.3), encoded by ATShahdara_1G37920.
- 4 H+, proton + O-Succinyl-L-homoserine + CoA → Succinyl-CoA + Homoserine in the chloroplast. succinyl-CoA:L-homoserine O-succinyltransferase (reversible), no gene assigned.
- Succinyl-CoA + Homoserine → 4 H+, proton + O-Succinyl-L-homoserine + CoA in the chloroplast. succinyl-CoA:L-homoserine O-succinyltransferase, no gene assigned.
- NADP+ + Homoserine → NADPH + H+, proton + Aspartate 4-semialdehyde in the chloroplast. L-homoserine:NADP+ oxidoreductase (EC 1.1.1.3), encoded by ATShahdara_4G26820.
- NADP+ + Orthophosphate + Aspartate 4-semialdehyde → NADPH + H+, proton + Aspartyl-4-phosphate in the chloroplast. L-Aspartate-4-semialdehyde:NADP+ oxidoreductase (phosphorylating) (EC 1.2.1.11), no gene assigned.
- Cysteine → D-Cysteine in the chloroplast. cysteine racemase, no gene assigned. Evidence and GPR from Uniprot or BRENDA
- Adenosine 5-triphosphate + Aspartate → Adenosine 5-diphosphate + Aspartyl-4-phosphate in the chloroplast. ATP:L-aspartate 4-phosphotransferase (EC 2.7.2.4), encoded by ATShahdara_3G11090.
- Adenosine 5-triphosphate + Aspartate → Adenosine 5-diphosphate + Aspartyl-4-phosphate in the chloroplast. ATP:L-aspartate 4-phosphotransferase (EC 2.7.2.4), encoded by ATShahdara_4G26820.
- Adenosine 5-triphosphate + Aspartate → Adenosine 5-diphosphate + Aspartyl-4-phosphate in the chloroplast. ATP:L-aspartate 4-phosphotransferase (EC 2.7.2.4), encoded by ATShahdara_5G21120.
- O-Acetyl-L-serine + Hydrosulfide → Acetate + Cysteine in the chloroplast. O3-acetyl-L-serine:hydrogen-sulfide 2-amino-2-carboxyethyltransferase; (EC 2.5.1.47), encoded by ATShahdara_2G41760.
- Thiosulfate + O-Acetyl-L-serine → Acetate + H+, proton + S-Sulfo-L-cysteine in the chloroplast. O-acetyl-L-serine:thiosulfate 2-amino-2-carboxyethyltransferase, encoded by ATShahdara_3G12750. Imported from aragem model, gpr from Uniprot
- S-Methyl-5-thio-D-ribulose 1-phosphate → H2O, water + 2,3-Diketo-5-methylthiopentyl-1-phosphate in the chloroplast. S-methyl-5-thio-D-ribulose-1-phosphate hydro-lyase, no gene assigned. Evidence and GPR from Uniprot or BRENDA
- 2,3-Diketo-5-methylthiopentyl-1-phosphate → 2-Hydroxy-3-keto-5-methylthiopentenyl-1-phosphate in the chloroplast. 2,3-diketo-5-methylthiopentyl-1-phosphate keto---enol-isomerase, no gene assigned. Evidence and GPR from Uniprot or BRENDA

Genes: ATShahdara_3G10130, ATShahdara_2G16920, ATShahdara_1G37920, ATShahdara_3G11090, ATShahdara_4G26820, ATShahdara_5G21120, ATShahdara_2G21450, ATShahdara_4G38910, ATShahdara_2G41760, ATShahdara_1G26430, ATShahdara_3G28700, ATShahdara_4G41230, ATShahdara_3G12750, ATShahdara_2G17210, ATShahdara_4G42630, ATShahdara_5G28470